One subsystem of model with BCC7051 biomass (nachonase/corOryzae), a genome-scale metabolic model of an organism or community that the file does not name: 7 reactions and 14 genes.

reaction | equation | compartment | EC | gene rule | PMID
Sulfate transporter | sulfate [extracellular] → sulfate [cytosol] | several | - | OAory_01023070 or OAory_01023730 or OAory_01049890 or OAory_01059780 or OAory_01071190 or OAory_01084320 | -
Ammonium transporter | nh3 [extracellular] → nh3 [cytosol] | several | - | OAory_01032010 or OAory_01104660 or OAory_01108770 | -
Nitrate permease | nitrate [extracellular] → nitrate [cytosol] | several | - | OAory_01078070 | -
Na+/H+ exchanger | sodium [extracellular] ⇌ hydrogen [extracellular] + sodium [cytosol] | several | - | OAory_01085580 | -
Potassium ion transporter | hydrogen [extracellular] + potassium [extracellular] → potassium [cytosol] | several | - | OAory_01004840 or OAory_01083690 or OAory_01093410 | -
Potassium ion transporter | hydrogen [extracellular] + potassium [extracellular] ⇌ potassium [cytosol] | several | - | OAory_01083690 or OAory_01093410 | -
Na+/H+ exchanger | hydrogen [extracellular] + sodium [cytosol] → sodium [extracellular] | several | - | OAory_01085580 | -

Subsystem: Transport, plasma membrane (Other compounds)